Gut microbiome atlas model msp_0087: D-Alanine metabolism
Organism: Lachnospira pectinoschiza (metagenomic species pangenome msp_0087)
3 reactions.
The model file names no subsystems; reactions are grouped by the subsystem or pathway that their identifiers have in BiGG, VMH, KEGG or MetaCyc, so a group may be only a fragment of its pathway.

1. L-Alanine racemase (rxn00283), EC 5.1.1.1
   L-Alanine <-> D-Alanine  (cytosol)

2. D-AlanineD-Alanine ligase (ADP-forming) (rxn00851), EC 6.3.2.4
   ATP + 2 D-Alanine -> ADP + Phosphate + H+ + Ala-Ala  (cytosol)

3. D-Alanine:poly(ribitol phosphate) ligase (AMP-forming) (rxn06227), EC 6.1.1.13
   ATP + D-Alanine + (Ribitol phosphate)n <-> PPi + AMP + O-D-Alanyl-poly(ribitol phosphate)  (cytosol)